iSlop (maureencarey/paradigm): Pyrimidine metabolism
Organism: an organism or community that the file does not name
16 reactions.
The model file names no subsystems; reactions are grouped by the subsystem or pathway that their identifiers have in BiGG, VMH, KEGG or MetaCyc, so a group may be only a fragment of its pathway.

- Cytidine + DGTP -> CMP + DGDP + H+ in the cytoplasm. DGTP:cytidine 5'-phosphotransferase (EC 2.7.1.48), no gene assigned.
- DTTP + Uridine -> DTDP + H+ + UMP in the cytoplasm. DTTP:uridine 5'-phosphotransferase (EC 2.7.1.48), no gene assigned.
- Cytidine + ITP -> CMP + H+ + IDP in the cytoplasm. ITP:cytidine 5'-phosphotransferase (EC 2.7.1.48), no gene assigned.
- DCMP + H2O + H+ -> DUMP + Ammonium in the cytoplasm. DCMP deaminase (EC 3.5.4.12), no gene assigned.
- H2O + UTP -> H+ + Phosphate + UDP in the cytoplasm. Nucleoside-triphosphatase (UTP) (EC 3.1.3.2, 3.6.1.5, 3.6.1.39, 3.6.1.15), no gene assigned.
- Uridine + UTP -> H+ + UDP + UMP in the cytoplasm. UTP:uridine 5'-phosphotransferase (EC 2.7.1.48), no gene assigned.
- ITP + Uridine -> H+ + IDP + UMP in the cytoplasm. Uridine kinase (ITP:Uridine) (EC 2.7.1.48), no gene assigned.
- Cytidine + UTP -> CMP + H+ + UDP in the cytoplasm. UTP:cytidine 5'-phosphotransferase (EC 2.7.1.48), no gene assigned.
- Cytidine + DATP -> CMP + DADP + H+ in the cytoplasm. DATP:cytidine 5'-phosphotransferase (EC 2.7.1.48), no gene assigned.
- DATP + Uridine -> DADP + H+ + UMP in the cytoplasm. DATP:uridine 5'-phosphotransferase (EC 2.7.1.48), no gene assigned.
- Cytidine + DCTP -> CMP + DCDP + H+ in the cytoplasm. DCTP:cytidine 5'-phosphotransferase (EC 2.7.1.48), no gene assigned.
- DCTP + Uridine -> DCDP + H+ + UMP in the cytoplasm. DCTP:uridine 5'-phosphotransferase (EC 2.7.1.48), no gene assigned.
- DGTP + Uridine -> DGDP + H+ + UMP in the cytoplasm. DGTP:uridine 5'-phosphotransferase (EC 2.7.1.48), no gene assigned.
- Cytidine + DTTP -> CMP + DTDP + H+ in the cytoplasm. DTTP:cytidine 5'-phosphotransferase (EC 2.7.1.48), no gene assigned.
- Cytidine + DUTP -> CMP + DUDP + H+ in the cytoplasm. DUTP:cytidine 5'-phosphotransferase (EC 2.7.1.48), no gene assigned.
- DUTP + Uridine -> DUDP + H+ + UMP in the cytoplasm. DUTP:uridine 5'-phosphotransferase (EC 2.7.1.48), no gene assigned.